One subsystem of AGORA2 Streptococcus agalactiae GB00557, a genome-scale metabolic model of Streptococcus agalactiae GB00557, version 2.01: 19 reactions and 25 genes.

1. 1-Pyrroline-4-hydroxy-2-carboxylate aminohydrolase (decyclizing), EC 3.5.4.22
   1-Pyrroline-4-hydroxy-2-carboxylate + H2O + H+ ⇌ 2,5-Dioxopentanoate + Ammonium  (cytosol)
   Genes: SAG0329_RS111470

2. 5-deoxyadenosine nuclosidase
   5-Deoxyadenosine + H2O → 5-deoxyribose + Adenine  (cytosol)

3. Adenosylmethionine Decarboxylase, EC 4.1.1.50
   S-Adenosyl-L-methionine + H+ → S-Adenosylmethioninamine + CO2  (cytosol)

4. L-Arginine:glycine amidinotransferase
   4-Aminobutanoate + L-arginine ⇌ 4-Guanidinobutanoate + Ornithine  (cytosol)
   Genes: fsa or SAG0329_RS115245 or SAG0329_RS115615

5. ornithine transaminase, EC 2.6.1.13
   2-Oxoglutarate + Ornithine → L-Glutamate 5-semialdehyde + L-glutamate  (cytosol)

6. Glutamate-5-semialdehyde dehydrogenase, reversible, EC 1.2.1.41
   L-Glutamate 5-phosphate + H+ + NADPH ⇌ L-Glutamate 5-semialdehyde + NADP+ + phosphate  (cytosol)
   Genes: 1154920.3.1162.peg

7. glutamate 5-kinase, EC 2.7.2.11
   ATP + L-glutamate → ADP + L-Glutamate 5-phosphate  (cytosol)
   Genes: 1154920.3.1163.peg

8. Arginine deiminase, EC 3.5.3.6
   L-arginine + H2O → L-citrulline + Ammonium  (cytosol)
   Genes: (SAG0329_RS116350 or arcA) or (arcA or SAG0329_RS116350)

9. Carbamate kinase, EC 2.7.2.2
   ATP + CO2 + Ammonium ⇌ ADP + Carbamoyl phosphate + 2 H+  (cytosol)
   Genes: SAG0329_RS116365 or SAG0329_RS116170 or WP_001074356.1 or WP_000237850.1

10. N-acetylornithine carbamoyltransferase, EC 2.1.3.9
   N(2)-acetyl-L-ornithine + Carbamoyl phosphate → N-Acetyl-L-citrulline + phosphate  (cytosol)
   Genes: WP_001203826.1 or SAG0329_RS114995 or WP_000141859.1

11. Creatinine iminohydrolase
   creatinine + H2O + H+ ⇌ N-Methylhydantoin + Ammonium  (cytosol)
   Genes: SAG0329_RS111460

12. L-Erythro-4-Hydroxyglutamate:2-Oxoglutarate Aminotransferase, EC 2.6.1.1
   2-Oxoglutarate + erythro-4-hydroxy-L-glutamate(1-) → 4-hydroxy-2-oxoglutarate(2-) + L-glutamate  (cytosol)
   Genes: SAG0329_RS114000 or WP_000221828.1

13. 2-dehydro-3-deoxy-phosphogluconate aldolase, EC 4.1.2.14
   4-hydroxy-2-oxoglutarate(2-) ⇌ glyoxylate + Pyruvate  (cytosol)
   Genes: ((SAG0329_RS115390 or SAG0329_RS118700) and (SAG0329_RS115390 or SAG0329_RS118700)) or (SAG0329_RS118700 or SAG0329_RS115390)

14. gamma-glutamyl-gamma aminobutyric acid dehydrogenase, EC 1.2.1.-
   gamma-glutamyl-gamma-butyraldehyde + H2O + NADP+ ⇌ gamma-glutamyl-gamma aminobutyric acid + 2 H+ + NADPH  (cytosol)
   Genes: WP_000542446.1 or SAG0329_RS119900

15. Gamma-glutamyl-gamma aminobutyric acid dehydrogenase, NAD, EC 1.2.1.-
   gamma-glutamyl-gamma-butyraldehyde + H2O + NAD+ ⇌ gamma-glutamyl-gamma aminobutyric acid + 2 H+ + NADH  (cytosol)
   Genes: SAG0329_RS119900 or WP_000542446.1

16. methylthioadenosine nucleosidase, EC 3.2.2.16
   5-Methylthioadenosine + H2O → 5-Methylthio-D-ribose + Adenine  (cytosol)
   Genes: SAG0329_RS118325 and SAG0329_RS118325

17. L-ProlineNADP+ 5-oxidoreductase, EC 1.5.1.2
   NADP+ + L-proline ⇌ 1-Pyrroline-5-carboxylate + 2 H+ + NADPH  (cytosol)
   Genes: WP_001869147.1 or SAG0329_RS112600

18. L-ProlineNAD+ 5-Oxidoreductase, EC 1.5.1.2, 1.5.99.8
   NAD+ + L-proline → 1-Pyrroline-5-carboxylate + 2 H+ + NADH  (cytosol)
   Genes: WP_001869147.1 or SAG0329_RS112600

19. Succinylarginine dihydrolase, EC 2.6.1.69
   2 H2O + 2 H+ + N2-Succinyl-L-arginine → CO2 + 2 Ammonium + N2-Succinyl-L-ornithine  (cytosol)
   Genes: arcA or SAG0329_RS116350

Genes: SAG0329_RS111470, WP_001203826.1, SAG0329_RS114995, WP_000141859.1, fsa, SAG0329_RS115245, SAG0329_RS115615, SAG0329_RS116350, arcA, SAG0329_RS116365, SAG0329_RS116170, WP_001074356.1, WP_000237850.1, SAG0329_RS111460, SAG0329_RS115390, SAG0329_RS118700, SAG0329_RS114000, WP_000221828.1, 1154920.3.1162.peg, WP_000542446.1, SAG0329_RS119900, 1154920.3.1163.peg, SAG0329_RS118325, WP_001869147.1, SAG0329_RS112600

Subsystem: Arginine and proline metabolism